# Mismatch repair - Campylobacter jejuni RM1221
KEGG pathway cjr03430
Organism: Campylobacter jejuni RM1221 (Prokaryotes > Bacteria > Campylobacterota > Campylobacter)
Derived from the reference map by orthology, which does not show that the pathway is active here.
Class: Genetic Information Processing > Replication and repair

Genes
* mutS (CJE1196): DNA mismatch repair protein [K07456]
* CJE1244: ATP-dependent DNA helicase, UvrD/REP family [K03657; EC 5.6.2.4]
* CJE0868: ATP-dependent DNA helicase, putative [K03657; EC 5.6.2.4]
* xseA (CJE0370): exodeoxyribonuclease VII, large subunit [K03601; EC 3.1.11.6]
* CJE1200: exodeoxyribonuclease VII, small subunit, putative [K03602; EC 3.1.11.6]
* recJ (CJE0028): single-stranded-DNA-specific exonuclease RecJ [K07462; EC 3.1.-.-]
* ssb (CJE1214): single-strand binding protein [K03111]
* dnaE (CJE0818): DNA polymerase III, alpha subunit [K02337; EC 2.7.7.7]
* dnaN (CJE0002): DNA polymerase III, beta subunit [K02338; EC 2.7.7.7]
* dnaX (CJE1293): DNA polymerase III, gamma/tau subunits [K02343; EC 2.7.7.7]
* CJE0733: conserved hypothetical protein [K02340; EC 2.7.7.7]
* CJE0687: DNA polymerase III, delta prime subunit, homolog [K02341; EC 2.7.7.7]
* CJE0502: exonuclease, DNA polymerase III, epsilon subunit family [K02342; EC 2.7.7.7]
* ligA (CJE0689): DNA ligase, NAD-dependent [K01972; EC 6.5.1.2]
* dam (CJE0220): DNA adenine methylase [K06223; EC 2.1.1.72]
